AGORA2 Clostridium botulinum A2 str Kyoto: Fructose and mannose metabolism
Organism: Clostridium botulinum A2 str Kyoto
11 reactions and 20 genes.

- ATP + Erythritol ⇌ ADP + D-Erythritol 4-phosphate in the cytosol. ATP:erythritol 4-phosphotransferase, encoded by CLM_RS14875 or WP_003359217.1.
- D-Fructose 1-phosphate ⇌ Dihydroxyacetone phosphate + D-Glyceraldehyde in the cytosol. D-Fructose 1-Phosphate D-Glyceraldehyde-3-Phosphate-Lyase (EC 4.1.2.13), encoded by CLM_RS01125. Rhea 30854; KEGG R02568; MetaNetX MNXR99460.
- ATP + D-Glyceraldehyde → ADP + Glyceraldehyde 3-phosphate + proton in the cytosol. Triokinase (EC 2.7.1.28), encoded by CLM_RS11565 or WP_012703784.1. KEGG R01059; MetaNetX MNXR104940.
- ATP + L-fucose → ADP + L-Fucose 1-phosphate + proton in the cytosol. Fucokinase (EC 2.7.1.52), encoded by WP_012703907.1 or WP_012703847.1 or CLM_RS09080. MetaNetX MNXR99595.
- GTP + proton + D-Mannose 1-phosphate → GDP-alpha-D-mannose(2-) + Diphosphate in the cytosol. mannose-1-phosphate guanylyltransferase (EC 2.7.7.13), encoded by WP_003356216.1 or WP_003356216.1. Rhea 15232; KEGG R00885; MetaNetX MNXR101375.
- GDP + proton + D-Mannose 1-phosphate → GDP-alpha-D-mannose(2-) + hydrogenphosphate in the cytosol. Mannose-1-Phosphate Guanylyltransferase (GDP) (EC 2.7.7.22), encoded by CLM_RS00640 or CLM_RS00640. Rhea 12908; KEGG R00883; MetaNetX MNXR101376.
- D-Mannose 6-phosphate ⇌ D-Fructose 6-phosphate in the cytosol. Mannose-6-Phosphate Isomerase (EC 5.3.1.8), encoded by CLM_RS02275 or CLM_RS01400 or WP_003356597.1. KEGG R01819; MetaNetX MNXR101382.
- ADP + D-Fructose 6-phosphate ⇌ AMP + D-Fructose 1,6-bisphosphate + proton in the cytosol. ADP:D-fructose-6-phosphate 1-phosphotransferase, encoded by CLM_RS08505 or WP_003358728.1.
- Nicotinamide adenine dinucleotide + D-Sorbitol 6-phosphate ⇌ D-Fructose 6-phosphate + proton + Nicotinamide adenine dinucleotide - reduced in the cytosol. sorbitol-6-phosphate dehydrogenase (EC 1.1.1.140), encoded by CLM_RS18380 or CLM_RS18380. MetaNetX MNXR84172.
- Water + Nicotinamide adenine dinucleotide + Salicylaldehyde ⇌ 2 proton + Nicotinamide adenine dinucleotide - reduced + Salicylic acid, o-Hydroxybenzoic acid in the cytosol. salicylaldehyde:NAD+ oxidoreductase, encoded by WP_003357473.1 or CLM_RS16845.
- D-glucose ⇌ D-Fructose in the cytosol. xylose isomerase (EC 5.3.1.5), encoded by WP_003357293.1 or CLM_RS17575. MetaNetX MNXR93649.